EMBL GEMs Alistipes putredinis DSM 17216: Energy Metabolism
Organism: Alistipes putredinis DSM 17216
5 reactions and 5 genes.
The model file names no subsystems; reactions are grouped by the subsystem or pathway that their identifiers have in BiGG, VMH, KEGG or MetaCyc, so a group may be only a fragment of its pathway.

1. Quinon:iron(III) oxidoreductase
   2 Fe3+ [extracellular space] + Ubiquinol [cytosol] -> 2 Fe2+ [extracellular space] + 2 H+ [extracellular space] + Ubiquinone [cytosol]

2. NADH dehydrogenase
   3 H+ [cytosol] + Nicotinamide adenine dinucleotide - reduced [cytosol] + Ubiquinone [cytosol] -> Nicotinamide adenine dinucleotide [cytosol] + 2 H+ [extracellular space] + Ubiquinol [cytosol]
   Genes: ALIPUT_RS07820 [WP_004329322_1]

3. Ferredoxin NADH linked hydrogenase
   3 H+ + Nicotinamide adenine dinucleotide - reduced + Ferredoxin (reduced form 4:2) -> 2 H2 + Nicotinamide adenine dinucleotide + Ferredoxin (oxidized form 4:2)  (cytosol)
   Genes: ALIPUT_RS07810 [WP_004329320_1] and ALIPUT_RS07815 [WP_004329321_1] and ALIPUT_RS07820 [WP_004329322_1]

4. Ferredoxin NADPH linked hydrogenase
   2 H2 + Nicotinamide adenine dinucleotide phosphate + Ferredoxin (oxidized form 4:2) <-> 3 H+ + Nicotinamide adenine dinucleotide phosphate - reduced + Ferredoxin (reduced form 4:2)  (cytosol)
   Genes: ALIPUT_RS07810 [WP_004329320_1] and ALIPUT_RS07815 [WP_004329321_1] and ALIPUT_RS07820 [WP_004329322_1]

5. NAD:FAD oxidoreductase
   Flavin adenine dinucleotide reduced + 2 Nicotinamide adenine dinucleotide + Ferredoxin (reduced form 4:2) <-> Flavin adenine dinucleotide oxidized + 2 Nicotinamide adenine dinucleotide - reduced + Ferredoxin (oxidized form 4:2)  (cytosol)
   Genes: ALIPUT_RS10230 [WP_004329857_1] and ALIPUT_RS10235 [WP_004329858_1]

Genes: ALIPUT_RS07810, ALIPUT_RS07815, ALIPUT_RS07820, ALIPUT_RS10230, ALIPUT_RS10235